Organism: Cloacibacillus evryensis
Category: Metabolite Pathway / Metabolic
Propagated by homology from SMP0653543

## Description
The metabolism of 1-Acyl-sn-glycero-3-phosphoethanolamine compounds represents a tightly coordinated sequence of biosynthetic and degradative processes that connect lipid metabolism with central carbon pathways such as glycolysis. The pathway typically begins with the formation of glycerol 3-phosphate, generated through the NADPH-dependent reduction of dihydroxyacetone phosphate (DHAP) by glycerol-3-phosphate dehydrogenase, linking the lipid pathway to glycolytic intermediates. This glycerol 3-phosphate then serves as a foundational scaffold for phospholipid biosynthesis. In the first acylation step, glycerol-3-phosphate acyltransferase transfers an acyl group from a corresponding acyl-CoA (such as lauroyl-, myristoyl-, or palmitoyl-CoA) to the sn-1 position, producing a lysophosphatidic acid (LysoPA) species. A second acyl chain, typically unsaturated, is added at the sn-2 position by 1-acylglycerol-3-phosphate O-acyltransferase, forming a fully acylated phosphatidic acid (PA). This PA is then activated by CDP-diglyceride synthetase using cytidine triphosphate (CTP) to yield CDP-diacylglycerol (CDP-DG), a key intermediate in the biosynthesis of phospholipids. Through the action of phosphatidylserine synthase, L-serine is incorporated to form phosphatidylserine (PS), which is subsequently decarboxylated by phosphatidylserine decarboxylase to produce phosphatidylethanolamine (PE). This PE can then undergo N-acylation of its ethanolamine headgroup, catalyzed by phospholipase A1, which transfers an additional acyl group (often saturated) from an acyl-CoA to form 1-Acyl-sn-glycero-3-phosphoethanolamine (N-acyl-PE). At this point, the N-acyl-PE molecule may function as a membrane-associated signaling or structural lipid. However, it can also be routed back into central metabolism. Glycerophosphoryl diester phosphodiesterase hydrolyzes the compound to yield 1-acyl-sn-glycerol 3-phosphate, ethanolamine, and a proton. The liberated ethanolamine is further catabolized by ethanolamine ammonia-lyase, which converts it into acetaldehyde and ammonia. Acetaldehyde is then oxidized by acetaldehyde dehydrogenase in the presence of NAD⁺ and Coenzyme A to form acetyl-CoA, a core metabolic intermediate that feeds directly into the TCA cycle or glycolysis via the acetyl-CoA.

Pathway: 2-Acyl-sn-glycero-3-phosphoglycerol (N-C18:1) metabolism (SMP0700676)